Biosynthesis of amino acids - Dehalococcoides sp. UCH007
KEGG pathway duc01230
Organism: Dehalococcoides sp. UCH007 (Prokaryotes > Bacteria > Chloroflexota > Dehalococcoides)
The steps and any description are KEGG's general ones. This genome's genes are matched to them by orthology.
Class: Pathway map

[Valine/isoleucine biosynthesis, pyruvate => valine / 2-oxobutanoate => isoleucine (module M00019, complete in this genome)]
1. Pyruvate => (S)-2-Acetolactate. (S)-2-Acetolactate + CO2 <=> 2 Pyruvate (R00226, EC 2.2.1.6). Catalysed by acetolactate synthase I/II/III large subunit: ilvB (UCH007_06990); acetolactate synthase I/III small subunit: ilvN (UCH007_06980).
2. (S)-2-Acetolactate <=> 3-Hydroxy-3-methyl-2-oxobutanoic acid (R05071, EC 1.1.1.86). Catalysed by ketol-acid reductoisomerase: ilvC (UCH007_06970).
3. 3-Hydroxy-3-methyl-2-oxobutanoic acid => (R)-2,3-Dihydroxy-3-methylbutanoate. (R)-2,3-Dihydroxy-3-methylbutanoate + NADP+ <=> 3-Hydroxy-3-methyl-2-oxobutanoic acid + NADPH + H+ (R04440, EC 1.1.1.86). Catalysed by ketol-acid reductoisomerase: ilvC.
Alternative to steps 2-3: (S)-2-Acetolactate => (R)-2,3-Dihydroxy-3-methylbutanoate. (R)-2,3-Dihydroxy-3-methylbutanoate + NADP+ <=> (S)-2-Acetolactate + NADPH + H+ (R04439, EC 1.1.1.86). Catalysed by ketol-acid reductoisomerase: ilvC.
4. (R)-2,3-Dihydroxy-3-methylbutanoate => 3-Methyl-2-oxobutanoic acid. (R)-2,3-Dihydroxy-3-methylbutanoate <=> 3-Methyl-2-oxobutanoic acid + H2O (R04441, EC 4.2.1.9). Catalysed by dihydroxy-acid dehydratase: ilvD (UCH007_07000).
5. 3-Methyl-2-oxobutanoic acid <=> L-Valine. L-Valine + 2-Oxoglutarate <=> 3-Methyl-2-oxobutanoic acid + L-Glutamate (R01214, EC 2.6.1.42). Catalysed by branched-chain amino acid aminotransferase: ilvE (UCH007_00090).
6. New starting compound: 2-Oxobutanoate => (S)-2-Aceto-2-hydroxybutanoate. Pyruvate + 2-Oxobutanoate <=> (S)-2-Aceto-2-hydroxybutanoate + CO2 (R08648, EC 2.2.1.6). Catalysed by acetolactate synthase I/II/III large subunit: ilvB; acetolactate synthase I/III small subunit: ilvN.
7. (S)-2-Aceto-2-hydroxybutanoate <=> (R)-3-Hydroxy-3-methyl-2-oxopentanoate (R05069, EC 1.1.1.86). Catalysed by ketol-acid reductoisomerase: ilvC.
8. (R)-3-Hydroxy-3-methyl-2-oxopentanoate => (R)-2,3-Dihydroxy-3-methylpentanoate. (R)-2,3-Dihydroxy-3-methylpentanoate + NADP+ <=> (R)-3-Hydroxy-3-methyl-2-oxopentanoate + NADPH + H+ (R05068, EC 1.1.1.86). Catalysed by ketol-acid reductoisomerase: ilvC.
9. (R)-2,3-Dihydroxy-3-methylpentanoate => (S)-3-Methyl-2-oxopentanoic acid. (R)-2,3-Dihydroxy-3-methylpentanoate <=> (S)-3-Methyl-2-oxopentanoic acid + H2O (R05070, EC 4.2.1.9). Catalysed by dihydroxy-acid dehydratase: ilvD.
10. (S)-3-Methyl-2-oxopentanoic acid <=> L-Isoleucine. L-Isoleucine + 2-Oxoglutarate <=> (S)-3-Methyl-2-oxopentanoic acid + L-Glutamate (R02199, EC 2.6.1.42). Catalysed by branched-chain amino acid aminotransferase: ilvE.

[Lysine biosynthesis, DAP aminotransferase pathway, aspartate => lysine (module M00527, complete in this genome)]
1. L-Aspartate => 4-Phospho-L-aspartate. ATP + L-Aspartate <=> ADP + 4-Phospho-L-aspartate (R00480, EC 2.7.2.4). Catalysed by aspartate kinase: ask (UCH007_15010).
2. 4-Phospho-L-aspartate => L-Aspartate 4-semialdehyde. L-Aspartate 4-semialdehyde + Orthophosphate + NADP+ <=> 4-Phospho-L-aspartate + NADPH + H+ (R02291, EC 1.2.1.11). Catalysed by aspartate-semialdehyde dehydrogenase: asd (UCH007_08110).
3. L-Aspartate 4-semialdehyde => (2S,4S)-4-Hydroxy-2,3,4,5-tetrahydrodipicolinate. L-Aspartate 4-semialdehyde + Pyruvate <=> (2S,4S)-4-Hydroxy-2,3,4,5-tetrahydrodipicolinate + H2O (R10147, EC 4.3.3.7). Catalysed by 4-hydroxy-tetrahydrodipicolinate synthase: dapA (UCH007_08120).
4. (2S,4S)-4-Hydroxy-2,3,4,5-tetrahydrodipicolinate => 2,3,4,5-Tetrahydrodipicolinate. 2,3,4,5-Tetrahydrodipicolinate + NAD+ + H2O <=> (2S,4S)-4-Hydroxy-2,3,4,5-tetrahydrodipicolinate + NADH + H+ (R04198, EC 1.17.1.8). Catalysed by 4-hydroxy-tetrahydrodipicolinate reductase: dapB (UCH007_08100). Alternatively: 2,3,4,5-Tetrahydrodipicolinate + NADP+ + H2O <=> (2S,4S)-4-Hydroxy-2,3,4,5-tetrahydrodipicolinate + NADPH + H+ (R04199, EC 1.17.1.8). Catalysed by 4-hydroxy-tetrahydrodipicolinate reductase: dapB.
5. 2,3,4,5-Tetrahydrodipicolinate => LL-2,6-Diaminoheptanedioate. LL-2,6-Diaminoheptanedioate + 2-Oxoglutarate <=> 2,3,4,5-Tetrahydrodipicolinate + L-Glutamate + H2O (R07613, EC 2.6.1.83). Catalysed by LL-diaminopimelate aminotransferase: UCH007_06160.
6. LL-2,6-Diaminoheptanedioate <=> meso-2,6-Diaminoheptanedioate (R02735, EC 5.1.1.7). Catalysed by diaminopimelate epimerase: dapF (UCH007_06170).
7. meso-2,6-Diaminoheptanedioate => L-Lysine. meso-2,6-Diaminoheptanedioate <=> L-Lysine + CO2 (R00451, EC 4.1.1.20). Catalysed by diaminopimelate decarboxylase: lysA (UCH007_04620).

[Tryptophan biosynthesis, chorismate => tryptophan (module M00023, complete in this genome)]
1. Chorismate => Anthranilate. Chorismate + Ammonia <=> Anthranilate + Pyruvate + H2O (R00985, EC 4.1.3.27). Catalysed by anthranilate synthase component I: trpE (UCH007_12210); anthranilate synthase component II: trpG (UCH007_12220). Alternatively: Chorismate + L-Glutamine <=> Anthranilate + Pyruvate + L-Glutamate (R00986, EC 4.1.3.27). Catalysed by anthranilate synthase component I: trpE; anthranilate synthase component II: trpG.
2. Anthranilate => N-(5-Phospho-D-ribosyl)anthranilate. N-(5-Phospho-D-ribosyl)anthranilate + Diphosphate <=> Anthranilate + 5-Phospho-alpha-D-ribose 1-diphosphate (R01073, EC 2.4.2.18). Catalysed by anthranilate phosphoribosyltransferase: trpD (UCH007_01100), trpD (UCH007_12230).
3. N-(5-Phospho-D-ribosyl)anthranilate <=> 1-(2-Carboxyphenylamino)-1-deoxy-D-ribulose 5-phosphate (R03509, EC 5.3.1.24). Catalysed by phosphoribosylanthranilate isomerase: trpF (UCH007_12250).
4. 1-(2-Carboxyphenylamino)-1-deoxy-D-ribulose 5-phosphate => Indoleglycerol phosphate. 1-(2-Carboxyphenylamino)-1-deoxy-D-ribulose 5-phosphate <=> Indoleglycerol phosphate + CO2 + H2O (R03508, EC 4.1.1.48). Catalysed by indole-3-glycerol phosphate synthase: trpC (UCH007_12240).
5. Indoleglycerol phosphate => L-Tryptophan. L-Serine + Indoleglycerol phosphate <=> L-Tryptophan + D-Glyceraldehyde 3-phosphate + H2O (R02722, EC 4.2.1.20). Catalysed by tryptophan synthase alpha chain: trpA (UCH007_12280); tryptophan synthase beta chain: trpB (UCH007_12270); tryptophan synthase beta chain: trpB (UCH007_08690).

[Ornithine biosynthesis, glutamate => ornithine (module M00028, complete in this genome)]
1. L-Glutamate => N-Acetyl-L-glutamate. Acetyl-CoA + L-Glutamate <=> CoA + N-Acetyl-L-glutamate (R00259, EC 2.3.1.1). Catalysed by amino-acid N-acetyltransferase: UCH007_03890; glutamate N-acetyltransferase / amino-acid N-acetyltransferase: argJ (UCH007_10230).
2. N-Acetyl-L-glutamate => N-Acetyl-L-glutamate 5-phosphate. ATP + N-Acetyl-L-glutamate <=> ADP + N-Acetyl-L-glutamate 5-phosphate (R02649, EC 2.7.2.8). Catalysed by acetylglutamate kinase: argB (UCH007_10240).
3. N-Acetyl-L-glutamate 5-phosphate => N-Acetyl-L-glutamate 5-semialdehyde. N-Acetyl-L-glutamate 5-semialdehyde + Orthophosphate + NADP+ <=> N-Acetyl-L-glutamate 5-phosphate + NADPH + H+ (R03443, EC 1.2.1.38). Catalysed by N-acetyl-gamma-glutamyl-phosphate reductase: argC (UCH007_14940).
4. N-Acetyl-L-glutamate 5-semialdehyde => N-Acetylornithine. N-Acetylornithine + 2-Oxoglutarate <=> N-Acetyl-L-glutamate 5-semialdehyde + L-Glutamate (R02283, EC 2.6.1.11). Catalysed by acetylornithine/N-succinyldiaminopimelate aminotransferase: argD (UCH007_10250).
5. N-Acetylornithine => L-Ornithine. N-Acetylornithine + L-Glutamate <=> L-Ornithine + N-Acetyl-L-glutamate (R02282, EC 2.3.1.35). Catalysed by glutamate N-acetyltransferase / amino-acid N-acetyltransferase: argJ.

[Pentose phosphate pathway, non-oxidative phase, fructose-6P => ribose-5P (module M00007, complete in this genome)]
1. D-Fructose 6-phosphate + D-Glyceraldehyde 3-phosphate <=> D-Erythrose 4-phosphate + D-Xylulose 5-phosphate (R01067, EC 2.2.1.1). Catalysed by transketolase: tkt (UCH007_05650).
2. D-Erythrose 4-phosphate + D-Fructose 6-phosphate <=> Sedoheptulose 7-phosphate + D-Glyceraldehyde 3-phosphate. Sedoheptulose 7-phosphate + D-Glyceraldehyde 3-phosphate <=> D-Erythrose 4-phosphate + D-Fructose 6-phosphate (R08575, EC 2.2.1.2). Catalysed by transaldolase: tal (UCH007_11690).
3. Sedoheptulose 7-phosphate + D-Glyceraldehyde 3-phosphate <=> D-Ribose 5-phosphate + D-Xylulose 5-phosphate (R01641, EC 2.2.1.1). Catalysed by transketolase: tkt.
4. D-Xylulose 5-phosphate <=> D-Ribulose 5-phosphate. D-Ribulose 5-phosphate <=> D-Xylulose 5-phosphate (R01529, EC 5.1.3.1). Catalysed by ribulose-phosphate 3-epimerase: rpe (UCH007_05630).
5. D-Ribulose 5-phosphate <=> D-Ribose 5-phosphate. D-Ribose 5-phosphate <=> D-Ribulose 5-phosphate (R01056, EC 5.3.1.6). Catalysed by ribose 5-phosphate isomerase B: rpiB (UCH007_05640).

[Proline biosynthesis, glutamate => proline (module M00015, complete in this genome)]
1. L-Glutamate => L-Glutamyl 5-phosphate. ATP + L-Glutamate <=> ADP + L-Glutamyl 5-phosphate (R00239, EC 2.7.2.11). Catalysed by glutamate 5-kinase: proB (UCH007_10480).
2. L-Glutamyl 5-phosphate => L-Glutamate 5-semialdehyde. L-Glutamate 5-semialdehyde + Orthophosphate + NADP+ <=> L-Glutamyl 5-phosphate + NADPH + H+ (R03313, EC 1.2.1.41). Catalysed by glutamate-5-semialdehyde dehydrogenase: proA (UCH007_10540).
3. L-Glutamate 5-semialdehyde => (S)-1-Pyrroline-5-carboxylate. L-Glutamate 5-semialdehyde <=> (S)-1-Pyrroline-5-carboxylate + H2O (R03314). Non-enzymatic.
4. (S)-1-Pyrroline-5-carboxylate => L-Proline. L-Proline + NADP+ <=> (S)-1-Pyrroline-5-carboxylate + NADPH + H+ (R01251, EC 1.5.1.2). Catalysed by pyrroline-5-carboxylate reductase: proC (UCH007_02230).

[Arginine biosynthesis, ornithine => arginine (module M00844, complete in this genome)]
1. Carbamoyl phosphate + L-Ornithine => L-Citrulline. Carbamoyl phosphate + L-Ornithine <=> Orthophosphate + L-Citrulline (R01398, EC 2.1.3.3). Catalysed by ornithine carbamoyltransferase: argI (UCH007_11550).
2. L-Citrulline + L-Aspartate => N-(L-Arginino)succinate. ATP + L-Citrulline + L-Aspartate <=> AMP + Diphosphate + N-(L-Arginino)succinate (R01954, EC 6.3.4.5). Catalysed by argininosuccinate synthase: argG (UCH007_10270).
3. N-(L-Arginino)succinate => L-Arginine + Fumarate. N-(L-Arginino)succinate <=> Fumarate + L-Arginine (R01086, EC 4.3.2.1). Catalysed by argininosuccinate lyase: argH (UCH007_10280).

[Cysteine biosynthesis, serine => cysteine (module M00021, complete in this genome)]
1. L-Serine => O-Acetyl-L-serine. L-Serine + Acetyl-CoA <=> O-Acetyl-L-serine + CoA (R00586, EC 2.3.1.30). Catalysed by serine O-acetyltransferase: cysE (UCH007_14590).
2. O-Acetyl-L-serine + Hydrogen sulfide => L-Cysteine. O-Acetyl-L-serine + Hydrogen sulfide <=> L-Cysteine + Acetate (R00897, EC 2.5.1.47). Catalysed by cysteine synthase: cysK (UCH007_09140).

[Shikimate pathway, phosphoenolpyruvate + erythrose-4P => chorismate (module M00022, partly present)]
1. Phosphoenolpyruvate + D-Erythrose 4-phosphate => 2-Dehydro-3-deoxy-D-arabino-heptonate 7-phosphate. Phosphoenolpyruvate + D-Erythrose 4-phosphate + H2O <=> 2-Dehydro-3-deoxy-D-arabino-heptonate 7-phosphate + Orthophosphate (R01826, EC 2.5.1.54). Catalysed by 3-deoxy-7-phosphoheptulonate synthase: aroG (UCH007_04000), aroG (UCH007_12260).
2. 2-Dehydro-3-deoxy-D-arabino-heptonate 7-phosphate => 3-Dehydroquinate. 2-Dehydro-3-deoxy-D-arabino-heptonate 7-phosphate <=> 3-Dehydroquinate + Orthophosphate (R03083, EC 4.2.3.4). Catalysed by 3-dehydroquinate synthase: aroB (UCH007_03340), aroB (UCH007_03990).
3. 3-Dehydroquinate => 3-Dehydroshikimate. 3-Dehydroquinate <=> 3-Dehydroshikimate + H2O (R03084, EC 4.2.1.10). Catalysed by 3-dehydroquinate dehydratase I: aroD (UCH007_03980).
4. 3-Dehydroshikimate => Shikimate. Reaction R02413. No gene is listed for this step.
5. Shikimate => Shikimate 3-phosphate. ATP + Shikimate <=> ADP + Shikimate 3-phosphate (R02412, EC 2.7.1.71). Catalysed by shikimate kinase: aroK (UCH007_03960).
6. Shikimate 3-phosphate => 5-O-(1-Carboxyvinyl)-3-phosphoshikimate. Phosphoenolpyruvate + Shikimate 3-phosphate <=> Orthophosphate + 5-O-(1-Carboxyvinyl)-3-phosphoshikimate (R03460, EC 2.5.1.19). Catalysed by 3-phosphoshikimate 1-carboxyvinyltransferase: aroA (UCH007_03950).
7. 5-O-(1-Carboxyvinyl)-3-phosphoshikimate => Chorismate. 5-O-(1-Carboxyvinyl)-3-phosphoshikimate <=> Chorismate + Orthophosphate (R01714, EC 4.2.3.5). Catalysed by chorismate synthase: aroC (UCH007_03940).

[Histidine biosynthesis, PRPP => histidine (module M00026, partly present)]
1. 5-Phospho-alpha-D-ribose 1-diphosphate => 1-(5-Phospho-D-ribosyl)-ATP. 1-(5-Phospho-D-ribosyl)-ATP + Diphosphate <=> ATP + 5-Phospho-alpha-D-ribose 1-diphosphate (R01071, EC 2.4.2.17). Catalysed by ATP phosphoribosyltransferase: hisG (UCH007_07110).
2. 1-(5-Phospho-D-ribosyl)-ATP => Phosphoribosyl-AMP. Reaction R04035. No gene is listed for this step.
3. Phosphoribosyl-AMP => 5-(5-Phospho-D-ribosylaminoformimino)-1-(5-phosphoribosyl)-imidazole-4-carboxamide. Phosphoribosyl-AMP + H2O <=> 5-(5-Phospho-D-ribosylaminoformimino)-1-(5-phosphoribosyl)-imidazole-4-carboxamide (R04037, EC 3.5.4.19). Catalysed by phosphoribosyl-AMP cyclohydrolase: hisI (UCH007_10930).
4. 5-(5-Phospho-D-ribosylaminoformimino)-1-(5-phosphoribosyl)-imidazole-4-carboxamide <=> N-(5'-Phospho-D-1'-ribulosylformimino)-5-amino-1-(5''-phospho-D-ribosyl)-4-imidazolecarboxamide (R04640, EC 5.3.1.16). Catalysed by phosphoribosylformimino-5-aminoimidazole carboxamide ribotide isomerase: hisA (UCH007_10950).
5. N-(5'-Phospho-D-1'-ribulosylformimino)-5-amino-1-(5''-phospho-D-ribosyl)-4-imidazolecarboxamide => D-erythro-1-(Imidazol-4-yl)glycerol 3-phosphate. N-(5'-Phospho-D-1'-ribulosylformimino)-5-amino-1-(5''-phospho-D-ribosyl)-4-imidazolecarboxamide + L-Glutamine <=> D-erythro-1-(Imidazol-4-yl)glycerol 3-phosphate + 1-(5'-Phosphoribosyl)-5-amino-4-imidazolecarboxamide + L-Glutamate (R04558, EC 4.3.2.10). Catalysed by imidazole glycerol-phosphate synthase subunit HisF: hisF (UCH007_07990), hisF (UCH007_09080); imidazole glycerol-phosphate synthase subunit HisH: hisH (UCH007_09110).
6. D-erythro-1-(Imidazol-4-yl)glycerol 3-phosphate => 3-(Imidazol-4-yl)-2-oxopropyl phosphate. D-erythro-1-(Imidazol-4-yl)glycerol 3-phosphate <=> 3-(Imidazol-4-yl)-2-oxopropyl phosphate + H2O (R03457, EC 4.2.1.19). Catalysed by imidazoleglycerol-phosphate dehydratase: hisB (UCH007_07080).
7. 3-(Imidazol-4-yl)-2-oxopropyl phosphate => L-Histidinol phosphate. L-Histidinol phosphate + 2-Oxoglutarate <=> 3-(Imidazol-4-yl)-2-oxopropyl phosphate + L-Glutamate (R03243, EC 2.6.1.9). Catalysed by histidinol-phosphate aminotransferase: cobD (UCH007_05740), hisC (UCH007_07090).
8. L-Histidinol phosphate => L-Histidinol. Reaction R03013. No gene is listed for this step.
9. L-Histidinol => L-Histidinal. L-Histidinol + NAD+ <=> L-Histidinal + NADH + H+ (R03012, EC 1.1.1.23). Catalysed by histidinol dehydrogenase: hisD (UCH007_07100).
10. L-Histidinal => L-Histidine. L-Histidinal + H2O + NAD+ <=> L-Histidine + NADH + H+ (R01163, EC 1.1.1.23). Catalysed by histidinol dehydrogenase: hisD.

[Glycolysis, core module involving three-carbon compounds (module M00002, partly present)]
1. Glycerone phosphate <=> D-Glyceraldehyde 3-phosphate. D-Glyceraldehyde 3-phosphate <=> Glycerone phosphate (R01015, EC 5.3.1.1). Catalysed by triosephosphate isomerase (TIM): tpiA (UCH007_06190).
2. D-Glyceraldehyde 3-phosphate <=> 3-Phospho-D-glyceroyl phosphate. D-Glyceraldehyde 3-phosphate + Orthophosphate + NAD+ <=> 3-Phospho-D-glyceroyl phosphate + NADH + H+ (R01061, EC 1.2.1.12). Catalysed by glyceraldehyde 3-phosphate dehydrogenase (phosphorylating): gapA (UCH007_05150).
3. 3-Phospho-D-glyceroyl phosphate <=> 3-Phospho-D-glycerate. ATP + 3-Phospho-D-glycerate <=> ADP + 3-Phospho-D-glyceroyl phosphate (R01512, EC 2.7.2.3). Catalysed by phosphoglycerate kinase: pgk (UCH007_06210).
4. 3-Phospho-D-glycerate <=> 2-Phospho-D-glycerate. 2-Phospho-D-glycerate <=> 3-Phospho-D-glycerate (R01518, EC 5.4.2.12). Catalysed by 2,3-bisphosphoglycerate-independent phosphoglycerate mutase: apgM (UCH007_06200), UCH007_15030.
5. 2-Phospho-D-glycerate <=> Phosphoenolpyruvate. 2-Phospho-D-glycerate <=> Phosphoenolpyruvate + H2O (R00658, EC 4.2.1.11). Catalysed by enolase 1/2/3: eno (UCH007_05170).
6. Phosphoenolpyruvate => Pyruvate. Reaction R00200. No gene is listed for this step.

[Threonine biosynthesis, aspartate => homoserine => threonine (module M00018, partly present)]
1. L-Aspartate => 4-Phospho-L-aspartate. Reaction R00480 (ask), as in step 1 of module M00527.
2. 4-Phospho-L-aspartate => L-Aspartate 4-semialdehyde. Reaction R02291 (asd), as in step 2 of module M00527.
3. L-Aspartate 4-semialdehyde => L-Homoserine. L-Homoserine + NAD+ <=> L-Aspartate 4-semialdehyde + NADH + H+ (R01773, EC 1.1.1.3). Catalysed by homoserine dehydrogenase: hom (UCH007_09550). Alternatively: L-Homoserine + NADP+ <=> L-Aspartate 4-semialdehyde + NADPH + H+ (R01775, EC 1.1.1.3). Catalysed by homoserine dehydrogenase: hom.
4. L-Homoserine => O-Phospho-L-homoserine. Reaction R01771. No gene is listed for this step.
5. O-Phospho-L-homoserine => L-Threonine. O-Phospho-L-homoserine + H2O <=> L-Threonine + Orthophosphate (R01466, EC 4.2.3.1). Catalysed by threonine synthase: thrC (UCH007_09540).

[Tyrosine biosynthesis, chorismate => HPP => tyrosine (module M00025, partly present)]
1. Chorismate <=> Prephenate (R01715, EC 5.4.99.5). Catalysed by chorismate mutase / prephenate dehydratase: pheA (UCH007_03930).
2. Prephenate => 3-(4-Hydroxyphenyl)pyruvate. Prephenate + NAD+ <=> 3-(4-Hydroxyphenyl)pyruvate + CO2 + NADH + H+ (R01728, EC 1.3.1.12). Catalysed by prephenate dehydrogenase: tyrA (UCH007_03920).
3. 3-(4-Hydroxyphenyl)pyruvate => L-Tyrosine. L-Tyrosine + 2-Oxoglutarate <=> 3-(4-Hydroxyphenyl)pyruvate + L-Glutamate (R00734, EC 2.6.1.9). Catalysed by histidinol-phosphate aminotransferase: cobD, hisC.

[Isoleucine biosynthesis, pyruvate => 2-oxobutanoate (module M00535, partly present)]
1. Pyruvate => (R)-2-Methylmalate. Reaction R07399. No gene is listed for this step.
2. (R)-2-Methylmalate => 2-Methylmaleate. (R)-2-Methylmalate <=> 2-Methylmaleate + H2O (R03896, EC 4.2.1.35). Catalysed by 3-isopropylmalate/(R)-2-methylmalate dehydratase large subunit: leuC (UCH007_03800), leuC (UCH007_06940); 3-isopropylmalate/(R)-2-methylmalate dehydratase small subunit: leuD (UCH007_03810), leuD (UCH007_06930).
3. 2-Methylmaleate => D-erythro-3-Methylmalate. 2-Methylmaleate + H2O <=> D-erythro-3-Methylmalate (R03898, EC 4.2.1.35). Catalysed by 3-isopropylmalate/(R)-2-methylmalate dehydratase large subunit: leuC; 3-isopropylmalate/(R)-2-methylmalate dehydratase small subunit: leuD.
4. D-erythro-3-Methylmalate => 2-Oxobutanoate. 2-Oxobutanoate + CO2 + NADH + H+ <=> D-erythro-3-Methylmalate + NAD+ (R00994, EC 1.1.1.85). Catalysed by 3-isopropylmalate dehydrogenase: leuB (UCH007_06920).

[Citrate cycle, first carbon oxidation, oxaloacetate => 2-oxoglutarate (module M00010, partly present)]
1. Oxaloacetate + Acetyl-CoA => Citrate. Citrate + CoA <=> Acetyl-CoA + H2O + Oxaloacetate (R00351, EC 2.3.3.3). Catalysed by citrate (Re)-synthase: UCH007_14830.
2. Citrate => Isocitrate. Reaction R01325 then R01900 or R01324. No gene is listed for this step.
3. Isocitrate => 2-Oxoglutarate. Isocitrate + NAD+ <=> 2-Oxoglutarate + CO2 + NADH + H+ (R00709, EC 1.1.1.41). Catalysed by isocitrate dehydrogenase (NAD+): icd (UCH007_03820).

[Further reactions]
N-Succinyl-2-L-amino-6-oxoheptanedioate => N-Succinyl-LL-2,6-diaminoheptanedioate. N-Succinyl-LL-2,6-diaminoheptanedioate + 2-Oxoglutarate <=> N-Succinyl-2-L-amino-6-oxoheptanedioate + L-Glutamate (R04475, EC 2.6.1.17). Catalysed by acetylornithine/N-succinyldiaminopimelate aminotransferase: argD.
L-Methionine => S-Adenosyl-L-methionine. Orthophosphate + Diphosphate + S-Adenosyl-L-methionine <=> ATP + L-Methionine + H2O (R00177, EC 2.5.1.6). Catalysed by S-adenosylmethionine synthetase: metK (UCH007_04400).
D-Fructose 6-phosphate <=> D-Fructose 1,6-bisphosphate. ATP + D-Fructose 6-phosphate <=> ADP + D-Fructose 1,6-bisphosphate (R00756, EC 2.7.1.11). Catalysed by 6-phosphofructokinase 2: fruK (UCH007_11090).
D-Fructose 1,6-bisphosphate <=> D-Glyceraldehyde 3-phosphate. D-Fructose 1,6-bisphosphate <=> Glycerone phosphate + D-Glyceraldehyde 3-phosphate (R01068, EC 4.1.2.13). Catalysed by fructose 1,6-bisphosphate aldolase/phosphatase: UCH007_09730.
3-Phospho-D-glycerate <=> 3-Phosphonooxypyruvate. 3-Phospho-D-glycerate + NAD+ <=> 3-Phosphonooxypyruvate + NADH + H+ (R01513, EC 1.1.1.95). Catalysed by D-3-phosphoglycerate dehydrogenase / 2-oxoglutarate reductase: serA (UCH007_05230).
Prephenate => Phenylpyruvate. Prephenate <=> Phenylpyruvate + H2O + CO2 (R01373, EC 4.2.1.51). Catalysed by prephenate dehydratase: UCH007_14290; chorismate mutase / prephenate dehydratase: pheA.
Phenylpyruvate => L-Phenylalanine. L-Phenylalanine + 2-Oxoglutarate <=> Phenylpyruvate + L-Glutamate (R00694, EC 2.6.1.9). Catalysed by histidinol-phosphate aminotransferase: cobD, hisC.
L-Arogenate => L-Phenylalanine. L-Arogenate <=> L-Phenylalanine + H2O + CO2 (R00691, EC 4.2.1.51). Catalysed by prephenate dehydratase: UCH007_14290; chorismate mutase / prephenate dehydratase: pheA.
D-Ribose 5-phosphate => 5-Phospho-alpha-D-ribose 1-diphosphate. ATP + D-Ribose 5-phosphate <=> AMP + 5-Phospho-alpha-D-ribose 1-diphosphate (R01049, EC 2.7.6.1). Catalysed by ribose-phosphate pyrophosphokinase: prs (UCH007_03670).
Pyruvate => Oxaloacetate. ATP + Pyruvate + HCO3- <=> ADP + Orthophosphate + Oxaloacetate (R00344, EC 6.4.1.1). Catalysed by pyruvate carboxylase subunit A: pycA (UCH007_01060); pyruvate carboxylase subunit B: pycB (UCH007_01050).
3-Methyl-2-oxobutanoic acid => alpha-Isopropylmalate. alpha-Isopropylmalate + CoA <=> Acetyl-CoA + 3-Methyl-2-oxobutanoic acid + H2O (R01213, EC 2.3.3.13). Catalysed by 2-isopropylmalate synthase: UCH007_06910, leuA (UCH007_06960).
alpha-Isopropylmalate => (2R,3S)-3-Isopropylmalate. (2R,3S)-3-Isopropylmalate <=> alpha-Isopropylmalate (R10170, EC 4.2.1.33). Catalysed by 3-isopropylmalate/(R)-2-methylmalate dehydratase large subunit: leuC; 3-isopropylmalate/(R)-2-methylmalate dehydratase small subunit: leuD.
(2R,3S)-3-Isopropylmalate => 4-Methyl-2-oxopentanoate. (2R,3S)-3-Isopropylmalate + NAD+ <=> 4-Methyl-2-oxopentanoate + CO2 + NADH + H+ (R10052, EC 1.1.1.85). Catalysed by 3-isopropylmalate dehydrogenase: leuB.
L-Glutamate => L-Glutamine. ATP + L-Glutamate + Ammonia <=> ADP + Orthophosphate + L-Glutamine (R00253, EC 6.3.1.2). Catalysed by glutamine synthetase: glnA (UCH007_09020), glnA (UCH007_13560).
L-Glutamine => L-Glutamate. 2 L-Glutamate + NADP+ <=> L-Glutamine + 2-Oxoglutarate + NADPH + H+ (R00114, EC 1.4.1.13). Catalysed by glutamate synthase (NADPH) small chain: sudA (UCH007_00360).
L-Threonine <=> Glycine. L-Threonine <=> Glycine + Acetaldehyde (R00751, EC 4.1.2.48). Catalysed by threonine aldolase: UCH007_01390.
Glycine <=> L-Serine. 5,10-Methylenetetrahydrofolate + Glycine + H2O <=> Tetrahydrofolate + L-Serine (R00945, EC 2.1.2.1). Catalysed by glycine hydroxymethyltransferase: glyA (UCH007_03680).
(S)-1-Pyrroline-5-carboxylate => L-Proline. L-Proline + NAD+ <=> (S)-1-Pyrroline-5-carboxylate + NADH + H+ (R01248, EC 1.5.1.2). Catalysed by pyrroline-5-carboxylate reductase: proC.
O-Phospho-L-serine => L-Cysteine. O-Phospho-L-serine + Hydrogen sulfide <=> L-Cysteine + Orthophosphate (R07274, EC 2.5.1.47). Catalysed by cysteine synthase: cysK.
L-Histidinol => L-Histidine. L-Histidinol + 2 NAD+ + H2O <=> L-Histidine + 2 NADH + 2 H+ (R01158, EC 1.1.1.23). Catalysed by histidinol dehydrogenase: hisD.
L-Leucine <=> 4-Methyl-2-oxopentanoate. L-Leucine + 2-Oxoglutarate <=> 4-Methyl-2-oxopentanoate + L-Glutamate (R01090, EC 2.6.1.42). Catalysed by branched-chain amino acid aminotransferase: ilvE.

[Modules complete in this genome]
Lysine biosynthesis, DAP aminotransferase pathway, aspartate => lysine (M00527)
Valine/isoleucine biosynthesis, pyruvate => valine / 2-oxobutanoate => isoleucine (M00019)
Cysteine biosynthesis, serine => cysteine (M00021)
Tryptophan biosynthesis, chorismate => tryptophan (M00023)
Ornithine biosynthesis, glutamate => ornithine (M00028)
PRPP biosynthesis, ribose-5P => PRPP (M00005)
Pentose phosphate pathway, non-oxidative phase, fructose-6P => ribose-5P (M00007)
Proline biosynthesis, glutamate => proline (M00015)
Leucine biosynthesis, 2-oxoisovalerate => 2-oxoisocaproate (M00432)
Arginine biosynthesis, ornithine => arginine (M00844)
